One subsystem of myb71 (jotech/gapseq), a genome-scale metabolic model of an organism or community that the file does not name: 3 reactions and 1 gene.

1. 1-Carboxyvinyl carboxyphosphonate phosphorylmutase (decarboxylating), EC 2.7.8.23
   H+ + Carboxyphosphonoenolpyruvate ⇌ CO2 + (Hydroxyphosphinyl)pyruvate  (cytosol)
   Genes: MYb71_2_1800

2. carboxyphosphonopyruvate carboxy-lyase, EC 2.7.8.23
   Carboxyphosphonopyruvate ⇌ 2 H+ + CO2 + (Hydroxyphosphinyl)pyruvate  (cytosol)
   Genes: MYb71_2_1800

3. 1-carboxyvinyl carboxyphosphonate phosphorylmutase, EC 2.7.8.23
   3 H+ + Carboxyphosphonoenolpyruvate ⇌ Carboxyphosphonopyruvate  (cytosol)
   Genes: MYb71_2_1800

Subsystem: phosphinothricin tripeptide biosynthesis